cleanWorkspace (franciscozorrilla/Chalmers-iGEM2018): Inorganic Ion Transport and Metabolism
Organism: an organism or community that the file does not name
2 reactions.

- ATP + H2O => ADP + Phosphate in the system. Cadmium (Cd+2) ABC transporter (periplasm) (EC 3.6.3.3, 3.6.3.46), no gene assigned.
Boundary reactions, system, leaves the system: H+.